# Viral life cycle - HIV-1 - Colwellia sp. Arc7-D
KEGG pathway cola03250
Organism: Colwellia sp. Arc7-D (Prokaryotes > Bacteria > other Gammaproteobacteria > Colwellia)
The steps and any description are KEGG's general ones. This genome's genes are matched to them by orthology.
Only part of this genome's gene assignments is listed here.
Class: Genetic Information Processing > Information processing in viruses

## Genes
  DBO93_05480: peptidylprolyl isomerase [K03767; EC 5.2.1.8]
  DBO93_10090: peptidylprolyl isomerase [K03767; EC 5.2.1.8]
  DBO93_12815: peptidylprolyl isomerase [K03767; EC 5.2.1.8]
  DBO93_14230: peptidylprolyl isomerase [K03767; EC 5.2.1.8]
